# De Novo Triacylglycerol Biosynthesis TG(i-21:0/22:0/a-25:0) (SMP0041044, PW041948)

Organism: Homo sapiens
Category: Metabolic

## Summary
A triglyceride (TG, triacylglycerol, TAG, or triacylglyceride) is an ester derived from glycerol and three fatty acids. Triglycerides are the main constituents of body fat in humans and other animals, as well as vegetable fat. They are also present in the blood to enable the bidirectional transference of adipose fat and blood glucose from the liver, and are a major component of human skin oils. (Wikipedia) De novo biosynthesis of triglycerides is also known as the phosphatidic acid pathway, and it is mainly associated with the liver and adipose tissue. All membrane-localized enzymes are coloured dark green in the image. First, dihydroxyacetone phosphate (or glycerone phosphate) from glycolysis is used by the cytosolic enzyme glycerol-3-phosphate dehydrogenase [NAD(+)] to synthesize sn-glycerol 3-phosphate. Second, the mitochondrial outer membrane enzyme glycerol-3-phosphate acyltransferase esterifies an acyl-group to the sn-1 position of sn-glycerol 3-phosphate to form 1-acyl-sn-glycerol 3-phosphate (lysophosphatidic acid or LPA). The next three steps are localized to the endoplasmic reticulum membrane. The enzyme 1-acyl-sn-glycerol-3-phosphate acyltransferase converts LPA into phosphatidic acid (1,2-diacyl-sn-glycerol 3-phosphate) by esterifying an acyl-group to the sn-2 position of the glycerol backbone. Next, magnesium-dependent phosphatidate phosphatase catalyzes the conversion of phosphatidic acid into diacylglycerol. Last, the enzyme diacylglycerol O-acyltransferase synthesizes triacylglycerol from diacylglycerol and a fatty acyl-CoA.

## Reactions and transport
1. NADH + Dihydroxyacetone phosphate + Hydrogen Ion => NAD + Glycerol 3-phosphate; catalysed by Glycerol-3-phosphate dehydrogenase [NAD(+)], cytoplasmic (GPD1)
2. Isoheneicosanoyl-CoA + Glycerol 3-phosphate => Coenzyme A + LPA(i-21:0/0:0); catalysed by Glycerol-3-phosphate acyltransferase 1, mitochondrial (GPAM)
3. LPA(i-21:0/0:0) + Docosanoyl-CoA => Coenzyme A + PA(i-21:0/22:0); catalysed by 1-acyl-sn-glycerol-3-phosphate acyltransferase alpha (AGPAT1)
4. PA(i-21:0/22:0) + Water => DG(i-21:0/22:0/0:0) + Phosphate; catalysed by Phosphatidate phosphatase LPIN1 (LPIN1)
5. DG(i-21:0/22:0/0:0) + Anteisopentacosanoyl-CoA => Coenzyme A + TG(i-21:0/22:0/a-25:0); catalysed by Diacylglycerol O-acyltransferase 1 (DGAT1)

## Linked pathways
Glycolysis via Dihydroxyacetone phosphate

## Proteins
Glycerol-3-phosphate acyltransferase 1, mitochondrial (GPAM, Q9HCL2); Glycerol-3-phosphate dehydrogenase [NAD(+)], cytoplasmic (GPD1, P21695); 1-acyl-sn-glycerol-3-phosphate acyltransferase alpha (AGPAT1, Q99943); Diacylglycerol O-acyltransferase 1 (DGAT1, O75907); Phosphatidate phosphatase LPIN1 (LPIN1, Q14693)

## Metabolites
Anteisopentacosanoyl-CoA; Coenzyme A; DG(i-21:0/22:0/0:0); Dihydroxyacetone phosphate; Docosanoyl-CoA; Glycerol 3-phosphate; Hydrogen Ion; Isoheneicosanoyl-CoA; LPA(i-21:0/0:0); NAD; NADH; PA(i-21:0/22:0); Phosphate; TG(i-21:0/22:0/a-25:0); Water

## References
PMID 18238778, PMID 21873652, PMID 16214399, PMID 8944226, PMID 24549054, PMID 7772607, PMID 14702039, PMID 17974005